AGORA2 Porphyromonas gingivalis A7436: Phenylalanine metabolism
Organism: Porphyromonas gingivalis A7436
11 reactions and 6 genes.
Reactions are grouped by the subsystem they have in other AGORA2 strains.

1. 3-deoxy-D-arabino-heptulosonate 7-phosphate synthetase (DDPA), EC 4.1.2.15
   D-Erythrose 4-phosphate + H2O + Phosphoenolpyruvate → 2-Dehydro-3-deoxy-D-arabino-heptonate 7-phosphate + phosphate  (cytoplasm)
   Genes: unknown genes and Porphyromonas_gingivalis_A7436__.RAST.CDS.1168

2. 3-dehydroquinate synthase (DHQS), EC 4.2.3.4
   2-Dehydro-3-deoxy-D-arabino-heptonate 7-phosphate → 3-Dehydroquinate + phosphate  (cytoplasm)
   Genes: Porphyromonas_gingivalis_A7436__.RAST.CDS.817

3. 3-dehydroquinate dehydratase, irreversible (DHQTi), EC 4.2.1.10
   3-Dehydroquinate → 3-Dehydroshikimate + H2O  (cytoplasm)
   Genes: Porphyromonas_gingivalis_A7436__.RAST.CDS.284

4. shikimate dehydrogenase (SHK3Dr), EC 1.1.1.25
   3-Dehydroshikimate + H+ + NADPH ⇌ NADP+ + Shikimate  (cytoplasm)
   Genes: Porphyromonas_gingivalis_A7436__.RAST.CDS.1076

5. shikimate kinase (SHKK), EC 2.7.1.71
   ATP + Shikimate → ADP + H+ + Shikimate 5-phosphate  (cytoplasm)

6. 3-phosphoshikimate 1-carboxyvinyltransferase (PSCVT), EC 2.5.1.19
   Phosphoenolpyruvate + Shikimate 5-phosphate ⇌ 5-O-(1-Carboxyvinyl)-3-phosphoshikimate + phosphate  (cytoplasm)
   Genes: Porphyromonas_gingivalis_A7436__.RAST.CDS.1982

7. chorismate synthase (CHORS), EC 4.2.3.5
   5-O-(1-Carboxyvinyl)-3-phosphoshikimate → chorismate + phosphate  (cytoplasm)
   Genes: Porphyromonas_gingivalis_A7436__.RAST.CDS.693

8. chorismate mutase (CHORM), EC 5.4.99.5
   chorismate → Prephenate  (cytoplasm)

9. phenylacetate-CoA ligase (PACCOALr), EC 6.2.1.30
   ATP + CoA + phenylacetate ⇌ AMP + phenylacetyl-CoA(4-) + Diphosphate  (cytoplasm)

10. indolepyruvate ferredoxin oxidoreductase (phenylpyvurate) (IOR2), EC 1.2.7.8
   CoA + Oxidized ferredoxin + H+ + keto-phenylpyruvate ⇌ CO2 + Reduced ferredoxin + phenylacetyl-CoA(4-)  (cytoplasm)

11. Phenylalanine Transaminase (PHETA1), EC 2.6.1.1, 2.6.1.42, 2.6.1.5, 2.6.1.57, 2.6.1.58, 2.6.1.9
   2-Oxoglutarate + L-phenylalanine ⇌ L-glutamate + keto-phenylpyruvate  (cytoplasm)

Genes: Porphyromonas_gingivalis_A7436__.RAST.CDS.693, Porphyromonas_gingivalis_A7436__.RAST.CDS.1168, Porphyromonas_gingivalis_A7436__.RAST.CDS.817, Porphyromonas_gingivalis_A7436__.RAST.CDS.284, Porphyromonas_gingivalis_A7436__.RAST.CDS.1982, Porphyromonas_gingivalis_A7436__.RAST.CDS.1076